Path2Models BMID000000142188: Glucosinolate biosynthesis
Organism: Calothrix sp. PCC 7507
1 reaction and 1 gene.
The model assigns no subsystems; reactions are grouped by the KEGG pathway of their KEGG reaction, so a group may be only a fragment of its pathway. Arrows are two-way because the pipeline did not curate directions.

reaction | equation | compartment | EC | gene rule | PMID
MNXR32586_i: L-Valine:2-oxoglutarate aminotransferase | 3-methyl-2-oxobutanoate + L-glutamate <=> L-valine zwitterion + 2-oxoglutarate | intracellular | 2.6.1.42, 2.6.1.6 | Cal7507_2792 | -